One subsystem of SRR9220741.asm1 (Gibbons-Lab/2021_microbiome_course_data), a genome-scale metabolic model of an organism or community that the file does not name: 4 reactions and 1 gene.
The model file names no subsystems; reactions are grouped by the subsystem or pathway that their identifiers have in BiGG, VMH, KEGG or MetaCyc, so a group may be only a fragment of its pathway.

- Dodecanoyl-ACP (n-C12:0ACP) + 2 H+ + Malonyl-[acyl-carrier protein] + NADPH -> Acyl carrier protein + CO2 + H2O + NADP+ + Cis-tetradec-7-enoyl-[acyl-carrier protein] (n-C14:1) in the cytosol. Fatty acid biosynthesis (n-C14:1), no gene assigned. MetaNetX MNXR99417.
- Acetyl-CoA + 23 H+ + 8 Malonyl CoA + 16 NADPH -> 8 CO2 + 9 CoA + 7 H2O + 16 NADP+ + Octadecanoate (n-C18:0) in the cytosol. B-ketoacyl synthetase (octadecanoate) (EC 2.3.1.41), encoded by k141_21_278. MetaNetX MNXR100911.
- Acetyl-CoA + 22 H+ + 8 Malonyl CoA + 15 NADPH -> 8 CO2 + 9 CoA + 7 H2O + 15 NADP+ + Octadecenoate (n-C18:1) in the cytosol. B-ketoacyl synthetase (n-C18:1), encoded by k141_21_278. MetaNetX MNXR100915.
- Acetyl-CoA + 19 H+ + 7 Malonyl CoA + 13 NADPH -> 7 CO2 + 8 CoA + 6 H2O + Hexadecenoate (n-C16:1) + 13 NADP+ in the cytosol. B-ketoacyl synthetase (n-C16:1), encoded by k141_21_278. MetaNetX MNXR100923.

Subsystem: Fatty acid synthesis